Pathway: Ubiquinone and other terpenoid-quinone biosynthesis - Polaromonas sp. SP1
KEGG pathway pos00130
Organism: Polaromonas sp. SP1 (Prokaryotes > Bacteria > Betaproteobacteria > Polaromonas)
Genes are placed on KEGG's reference pathway by orthology. The organism may not use every step.
Class: Metabolism > Metabolism of cofactors and vitamins

Ubiquinone biosynthesis, prokaryotes, chorismate (+ polyprenyl-PP) => ubiquinol (module M00117, partly present):
1. Chorismate <=> 4-Hydroxybenzoate. Reaction R01302. No gene is listed for this step.
2. 4-Hydroxybenzoate + all-trans-Polyprenyl diphosphate => 4-Hydroxy-3-polyprenylbenzoate. all-trans-Polyprenyl diphosphate + 4-Hydroxybenzoate <=> 4-Hydroxy-3-polyprenylbenzoate + Diphosphate (R05000, EC 2.5.1.39). Catalysed by 4-hydroxybenzoate polyprenyltransferase: DT070_04640.
3. 4-Hydroxy-3-polyprenylbenzoate => 2-Polyprenylphenol. Reaction R04985. No gene is listed for this step.
4. 2-Polyprenylphenol => 2-Polyprenyl-6-hydroxyphenol. Reaction R08768. No gene is listed for this step.
5. 2-Polyprenyl-6-hydroxyphenol => 2-Polyprenyl-6-methoxyphenol. 2-Polyprenyl-6-hydroxyphenol + S-Adenosyl-L-methionine <=> 2-Polyprenyl-6-methoxyphenol + S-Adenosyl-L-homocysteine (R08769, EC 2.1.1.222). Catalysed by 2-polyprenyl-6-hydroxyphenyl methylase / 3-demethylubiquinone-9 3-methyltransferase: DT070_00150.
6. 2-Polyprenyl-6-methoxyphenol => 2-Methoxy-6-all-trans-polyprenyl-1,4-benzoquinol. Reaction R12658. No gene is listed for this step.
7. 2-Methoxy-6-all-trans-polyprenyl-1,4-benzoquinol => 5-Methoxy-2-methyl-3-(all-trans-polyprenyl)benzene-1,4-diol. S-Adenosyl-L-methionine + 2-Methoxy-6-all-trans-polyprenyl-1,4-benzoquinol <=> S-Adenosyl-L-homocysteine + 5-Methoxy-2-methyl-3-(all-trans-polyprenyl)benzene-1,4-diol (R09737, EC 2.1.1.201). Catalysed by demethylmenaquinone methyltransferase / 2-methoxy-6-polyprenyl-1,4-benzoquinol methylase: DT070_10645.
8. 5-Methoxy-2-methyl-3-(all-trans-polyprenyl)benzene-1,4-diol => 3-Demethylubiquinol. 5-Methoxy-2-methyl-3-(all-trans-polyprenyl)benzene-1,4-diol + Reduced acceptor + Oxygen <=> 3-Demethylubiquinol + Acceptor + H2O (R12067, EC 1.14.99.60). Catalysed by 3-demethoxyubiquinol 3-hydroxylase: DT070_10050.
9. 3-Demethylubiquinol => Ubiquinol. S-Adenosyl-L-methionine + 3-Demethylubiquinol <=> S-Adenosyl-L-homocysteine + Ubiquinol (R12657, EC 2.1.1.64). Catalysed by 2-polyprenyl-6-hydroxyphenyl methylase / 3-demethylubiquinone-9 3-methyltransferase: DT070_00150.

Further reactions:
  1,4-Dihydroxy-2-naphthoyl-CoA => 1,4-Dihydroxy-2-naphthoate. 1,4-Dihydroxy-2-naphthoyl-CoA + H2O <=> 1,4-Dihydroxy-2-naphthoate + CoA (R07262, EC 3.1.2.28). Catalysed by 1,4-dihydroxy-2-naphthoyl-CoA hydrolase: DT070_06420.
  Demethylmenaquinol => Menaquinol. Demethylmenaquinol + S-Adenosyl-L-methionine <=> Menaquinol + S-Adenosyl-L-homocysteine (R09736, EC 2.1.1.163). Catalysed by demethylmenaquinone methyltransferase / 2-methoxy-6-polyprenyl-1,4-benzoquinol methylase: DT070_10645.
  Phylloquinone => Phylloquinol. Phylloquinone + NADH + H+ <=> Phylloquinol + NAD+ (R03816, EC 1.6.5.2). Catalysed by NAD(P)H dehydrogenase (quinone): DT070_11875; NAD(P)H dehydrogenase (quinone): DT070_20235.
  Links 2-Polyprenyl-3-methyl-6-methoxy-1,4-benzoquinone and 2-Polyprenyl-3-methyl-5-hydroxy-6-methoxy-1,4-benzoquinone. 2-Polyprenyl-3-methyl-6-methoxy-1,4-benzoquinone + Reduced acceptor + Oxygen <=> 2-Polyprenyl-3-methyl-5-hydroxy-6-methoxy-1,4-benzoquinone + Acceptor + H2O (R08775, EC 1.14.13.-). Catalysed by 3-demethoxyubiquinol 3-hydroxylase: DT070_10050.
  Menaquinone => Menaquinol. Menaquinone + H+ + NADH <=> Menaquinol + NAD+ (R02964, EC 1.6.5.2). Catalysed by NAD(P)H dehydrogenase (quinone): DT070_11875; NAD(P)H dehydrogenase (quinone): DT070_20235.
  3-(4-Hydroxyphenyl)pyruvate => Homogentisate. 3-(4-Hydroxyphenyl)pyruvate + Oxygen <=> Homogentisate + CO2 (R02521, EC 1.13.11.27). Catalysed by 4-hydroxyphenylpyruvate dioxygenase: hppD (DT070_09110), DT070_20755.
  4-Hydroxybenzoyl-CoA => 4-Hydroxybenzoate. 4-Hydroxybenzoyl-CoA + H2O <=> 4-Hydroxybenzoate + CoA (R01301, EC 3.1.2.23). Catalysed by 4-hydroxybenzoyl-CoA thioesterase: DT070_04460.
  2-Polyprenyl-6-methoxy-1,4-benzoquinone + S-Adenosyl-L-methionine <=> 2-Polyprenyl-3-methyl-6-methoxy-1,4-benzoquinone + S-Adenosyl-L-homocysteine (R08774). Catalysed by demethylmenaquinone methyltransferase / 2-methoxy-6-polyprenyl-1,4-benzoquinol methylase: DT070_10645.
